Cardiolipin Biosynthesis CL(18:2(9Z,12Z)/22:5(4Z,7Z,10Z,13Z,16Z)/20:4(5Z,8Z,11Z,14Z)/20:2(11Z,14Z)) (SMP0218623)

Organism: Homo sapiens
Category: Metabolite Pathway / Metabolic

Summary
Cardiolipin (CL) is an important component of the inner mitochondrial membrane where it constitutes about 20% of the total lipid composition. It is essential for the optimal function of numerous enzymes that are involved in mitochondrial energy metabolism (Wikipedia). Cardiolipin biosynthesis occurs mainly in the mitochondria, but there also exists an alternative synthesis route for CDP-diacylglycerol that takes place in the endoplasmic reticulum. This second route may supplement this pathway. All membrane-localized enzymes are coloured dark green in the image. First, dihydroxyacetone phosphate (or glycerone phosphate) from glycolysis is used by the cytosolic enzyme glycerol-3-phosphate dehydrogenase [NAD(+)] to synthesize sn-glycerol 3-phosphate. Second, the mitochondrial outer membrane enzyme glycerol-3-phosphate acyltransferase esterifies an acyl-group to the sn-1 position of sn-glycerol 3-phosphate to form 1-acyl-sn-glycerol 3-phosphate (lysophosphatidic acid or LPA). Third, the enzyme 1-acyl-sn-glycerol-3-phosphate acyltransferase converts LPA into phosphatidic acid (PA or 1,2-diacyl-sn-glycerol 3-phosphate) by esterifying an acyl-group to the sn-2 position of the glycerol backbone. PA is then transferred to the inner mitochondrial membrane to continue cardiolipin synthesis. Fourth, magnesium-dependent phosphatidate cytidylyltransferase catalyzes the conversion of PA into CDP-diacylglycerol. Fifth, CDP-diacylglycerol--glycerol-3-phosphate 3-phosphatidyltransferase synthesizes phosphatidylglycerophosphate (PGP). Sixth, phosphatidylglycerophosphatase and protein-tyrosine phosphatase dephosphorylates PGP to form phosphatidylglycerol (PG). Last, cardiolipin synthase catalyzes the synthesis of cardiolipin by transferring a phosphatidyl group from a second CDP-diacylglycerol to PG. It requires a divalent metal cation cofactor.

References
PMID 16678169, PMID 21173190, PMID 22409430, PMID 18238778, PMID 24549054, PMID 7772607, PMID 14702039, PMID 17974005